One subsystem of Recon1_RPMI1640_FVA (opencobra/cobratoolbox), a genome-scale metabolic model of Homo sapiens: 26 reactions.

- Rtotal c + CoA => Rtotalcoa c in the cytosol. R group coenzyme a ligase, no gene assigned.
- Rtotalcoa c <=> Palmitoyl-CoA (n-C16:0CoA) in the cytosol. R group to palmitate conversion, no gene assigned.
- Palmitoyl-CoA (n-C16:0CoA) => R group 1 Coenzyme A homo sapiens in the cytosol. R group artificial flux, no gene assigned.
- R group 1 Coenzyme A homo sapiens => Rtotalcoa c in the cytosol. R total flux, no gene assigned.
- Palmitoyl-CoA (n-C16:0CoA) => Rtotal2coa c in the cytosol. R group to palmitate conversion, no gene assigned.
- Palmitoyl-CoA (n-C16:0CoA) => Rtotal3coa c in the cytosol. R group to palmitate conversion, no gene assigned.
- R total 2 position + CoA => Rtotal2coa c in the cytosol. R group coenzyme a ligase, no gene assigned.
- R total 3 position + CoA => Rtotal3coa c in the cytosol. R group coenzyme a ligase, no gene assigned.
- FADH2 [mitochondrion] + Hexadecenoyl-CoA (n-C16:1CoA) [cytosol] => R group 1 Coenzyme A homo sapiens [cytosol] + FAD [mitochondrion]. R group artificial flux (C16:1), no gene assigned.
- Tetradecanoyl-CoA (n-C14:0CoA) => 0.875 R group 1 Coenzyme A homo sapiens in the cytosol. R group artificial flux, no gene assigned.
- Stearoyl-CoA (n-C18:0CoA) => 1.125 R group 3 Coenzyme A homo sapiens in the cytosol. R group artificial flux, no gene assigned.
- R group 3 Coenzyme A homo sapiens => Rtotalcoa c in the cytosol. R total flux, no gene assigned.
- FADH2 [mitochondrion] + Octadecenoyl-CoA (n-C18:1CoA) [cytosol] => 1.125 R group 3 Coenzyme A homo sapiens [cytosol] + FAD [mitochondrion]. R group artificial flux, no gene assigned.
- FADH2 [mitochondrion] + Vaccenyl coenzyme A [cytosol] => 1.125 R group 3 Coenzyme A homo sapiens [cytosol] + FAD [mitochondrion]. R group artificial flux, no gene assigned.
- 2 FADH2 [mitochondrion] + Linoelaidyl coenzyme A [cytosol] => 1.125 R group 3 Coenzyme A homo sapiens [cytosol] + 2 FAD [mitochondrion]. R group artificial flux, no gene assigned.
- FADH2 [mitochondrion] + Hexadecenoyl-CoA (n-C16:1CoA) [cytosol] => R group 4 Coenzyme A homo sapiens [cytosol] + FAD [mitochondrion]. R group artificial flux, no gene assigned.
- R group 4 Coenzyme A homo sapiens => Rtotalcoa c in the cytosol. R total flux, no gene assigned.
- FADH2 [mitochondrion] + Octadecenoyl-CoA (n-C18:1CoA) [cytosol] => 1.125 R group 4 Coenzyme A homo sapiens [cytosol] + FAD [mitochondrion]. R group artificial flux, no gene assigned.
- FADH2 [mitochondrion] + Vaccenyl coenzyme A [cytosol] => 1.125 R group 4 Coenzyme A homo sapiens [cytosol] + FAD [mitochondrion]. R group artificial flux, no gene assigned.
- 2 FADH2 [mitochondrion] + Linoelaidyl coenzyme A [cytosol] => 1.125 R group 4 Coenzyme A homo sapiens [cytosol] + 2 FAD [mitochondrion]. R group artificial flux, no gene assigned.
- FADH2 [mitochondrion] + Trans-Octadec-2-enoyl-CoA [cytosol] => 1.125 R group 4 Coenzyme A homo sapiens [cytosol] + FAD [mitochondrion]. R group artificial flux, no gene assigned.
- FADH2 [mitochondrion] + Trans-Hexadec-2-enoyl-CoA [cytosol] => R group 6 Coenzyme A homo sapiens [cytosol] + FAD [mitochondrion]. R group artificial flux, no gene assigned.
- R group 6 Coenzyme A homo sapiens => Rtotalcoa c in the cytosol. R total flux, no gene assigned.
- Rtotalcoa c => Palmitoyl-CoA (n-C16:0CoA) in the mitochondrion. R group to palmitate conversion, no gene assigned.
- Rtotal2coa c => Palmitoyl-CoA (n-C16:0CoA) in the mitochondrion. R group to palmitate conversion, no gene assigned.
- Rtotal3coa c => Palmitoyl-CoA (n-C16:0CoA) in the mitochondrion. R group to palmitate conversion, no gene assigned.

Subsystem: R Group Synthesis